One subsystem of Prevotella_stercorea_DSM_18206 (opencobra/cobratoolbox), a genome-scale metabolic model of Leyella stercorea DSM 18206: 18 reactions and 4 genes.

1. Hydrolysis of L-alanyl-L-aspartate
   Water + L-alanyl-L-aspartate <-> L-aspartate(1-) + L-alanine  (cytosol)
   Genes: (g.23116.CDS.1289 or g.23116.CDS.309) or (g.23116.CDS.2454 or g.23116.CDS.1695)

2. Hydrolysis of L-alanyl-L-glutamine
   Water + L-alanyl-L-glutamine <-> L-glutamine + L-alanine  (cytosol)
   Genes: (g.23116.CDS.1289 or g.23116.CDS.309) or (g.23116.CDS.2454 or g.23116.CDS.1695)

3. Hydrolysis of L-alanyl-L-glutamate
   Water + L-alanyl-L-glutamate <-> L-glutamate(1-) + L-alanine  (cytosol)
   Genes: (g.23116.CDS.1289 or g.23116.CDS.309) or (g.23116.CDS.2454 or g.23116.CDS.1695)

4. Hydrolysis of L-alanylglycine
   Water + L-alanylglycine <-> L-alanine + Glycine  (cytosol)
   Genes: (g.23116.CDS.1289 or g.23116.CDS.309) or (g.23116.CDS.2454 or g.23116.CDS.1695)

5. Hydrolysis of L-alanyl-L-histidine
   Water + L-alanyl-L-histidine <-> L-alanine + L-histidine  (cytosol)
   Genes: (g.23116.CDS.1289 or g.23116.CDS.309) or (g.23116.CDS.2454 or g.23116.CDS.1695)

6. Hydrolysis of L-alanyl-L-leucine
   Water + L-alanyl-L-leucine <-> L-alanine + L-leucine  (cytosol)
   Genes: (g.23116.CDS.1289 or g.23116.CDS.309) or (g.23116.CDS.2454 or g.23116.CDS.1695)

7. Hydrolysis of L-alanyl-L-threonine
   Water + L-alanyl-L-threonine <-> L-alanine + L-threonine  (cytosol)
   Genes: (g.23116.CDS.1289 or g.23116.CDS.309) or (g.23116.CDS.2454 or g.23116.CDS.1695)

8. Hydrolysis of L-methionyl-L-alanine
   Water + L-methionyl-L-alanine <-> L-alanine + L-methionine  (cytosol)
   Genes: (g.23116.CDS.2454 or g.23116.CDS.1695) or (g.23116.CDS.1289 or g.23116.CDS.309)

9. Hydrolysis of Glycyl-L-methionine
   Water + Glycyl-L-methionine <-> Glycine + L-methionine  (cytosol)
   Genes: (g.23116.CDS.1289 or g.23116.CDS.309) or (g.23116.CDS.2454 or g.23116.CDS.1695)

10. Hydrolysis of Glycyl-L-asparagine
   Water + Glycyl-L-asparagine <-> Glycine + L-asparagine  (cytosol)
   Genes: (g.23116.CDS.1289 or g.23116.CDS.309) or (g.23116.CDS.2454 or g.23116.CDS.1695)

11. Hydrolysis of Glycyl-L-aspartate
   Water + Glycyl-L-aspartate <-> L-aspartate(1-) + Glycine  (cytosol)
   Genes: (g.23116.CDS.1289 or g.23116.CDS.309) or (g.23116.CDS.2454 or g.23116.CDS.1695)

12. Hydrolysis of Glycyl-L-glutamine
   Water + Glycyl-L-glutamine <-> L-glutamine + Glycine  (cytosol)
   Genes: (g.23116.CDS.1289 or g.23116.CDS.309) or (g.23116.CDS.2454 or g.23116.CDS.1695)

13. Hydrolysis of Glycyl-L-glutamate
   Water + Glycyl-L-glutamate <-> L-glutamate(1-) + Glycine  (cytosol)
   Genes: (g.23116.CDS.1289 or g.23116.CDS.309) or (g.23116.CDS.2454 or g.23116.CDS.1695)

14. hydrolysis of Glycylleucine in the small intestine for cellular uptake, EC 3.4.11.2
   Water + Glycylleucine <-> Glycine + L-leucine  (cytosol)
   Genes: (g.23116.CDS.1289 or g.23116.CDS.309) or (g.23116.CDS.2454 or g.23116.CDS.1695)

15. hydrolysis of glycylphenylalanine, EC 3.4.11.2, 3.4.13
   Water + Glycylphenylalanine <-> Glycine + L-phenylalanine  (cytosol)
   Genes: (g.23116.CDS.1289 or g.23116.CDS.309) or (g.23116.CDS.2454 or g.23116.CDS.1695)

16. hydrolysis of Prolylglycine in the small intestine for cellular uptake, EC 3.4.13.18
   Water + Glycylproline <-> Glycine + L-proline  (cytosol)
   Genes: (g.23116.CDS.1289 or g.23116.CDS.309) or (g.23116.CDS.2454 or g.23116.CDS.1695)

17. Hydrolysis of Glycyl-L-tyrosine
   Water + Glycyl-L-tyrosine <-> Glycine + L-tyrosine  (cytosol)
   Genes: (g.23116.CDS.1289 or g.23116.CDS.309) or (g.23116.CDS.2454 or g.23116.CDS.1695)

18. Gly-Cys aminopeptidase
   Water + Gly-Cys -> Glycine + L-cysteine  (cytosol)
   Genes: (g.23116.CDS.1289 or g.23116.CDS.309) or (g.23116.CDS.2454 or g.23116.CDS.1695)

Subsystem: Peptide metabolism